Folate Biosynthesis (SMP0438876)

Organism: Anaerobiospirillum succiniciproducens DSM 6400
Category: Metabolite Pathway / Metabolic
Propagated by homology from SMP0000925

Description
The biosynthesis of folic acid begins as a product of purine nucleotides de novo biosynthesis pathway. Purine nucleotides are involved in a reaction with water through a GTP cyclohydrolase 1 protein complex, resulting in a hydrogen ion, formic acid and 7,8-dihydroneopterin 3-triphosphate. The latter compound is dephosphorylated through a dihydroneopterin triphosphate pyrophosphohydrolase resulting in the release of a pyrophosphate, hydrogen ion and 7,8-dihydroneopterin 3-phosphate. The latter product reacts with water spontaneously resulting in the release of a phosphate and a 7,8 -dihydroneopterin. 7,8 -dihydroneopterin reacts with a dihydroneopterin aldolase, releasing a glycoaldehyde and 6-hydroxymethyl-7,9-dihydropterin. Continuing, 6-hydroxymethyl-7,9-dihydropterin is phosphorylated with a ATP-driven 6-hydroxymethyl-7,8-dihydropterin pyrophosphokinase resulting in a (2-amino-4-hydroxy-7,8-dihydropteridin-6-yl)methyl diphosphate. Chorismate is metabolized by reacting with L-glutamine through a 4-amino-4-deoxychorismate synthase resulting in L-glutamic acid and 4-amino-4-deoxychorismate. The latter product is then catalyzed via an aminodeoxychorismate lyase resulting in pyruvic acid, hydrogen ion and p-aminobenzoic acid. (2-amino-4-hydroxy-7,8-dihydropteridin-6-yl)methyl diphosphate and p-aminobenzoic acid react with the help of a dihydropteroate synthase resulting in pyrophosphate and 7,8-dihydropteroic acid. This compound then reacts with L-glutamic acid through an ATP driven bifunctional folylpolyglutamate synthease / dihydrofolate synthease resulting in a 7,8-dihydrofolate monoglutamate. 7,8-dihydrofolate monoglutamate is then reduced via a NADPH mediated dihydrofolate reductase resulting in a tetrahydrofate which will continue and become a metabolite of the folate pathway